Pathway: Arginine and proline metabolism - Mannheimia haemolytica D174
KEGG pathway mhao00330
Organism: Mannheimia haemolytica D174 (Prokaryotes > Bacteria > other Gammaproteobacteria > Mannheimia)
The steps and any description are KEGG's general ones. This genome's genes are matched to them by orthology.
Class: Metabolism > Amino acid metabolism

## Proline biosynthesis, glutamate => proline (module M00015, complete in this genome)
(1) L-Glutamate => L-Glutamyl 5-phosphate. ATP + L-Glutamate <=> ADP + L-Glutamyl 5-phosphate (R00239, EC 2.7.2.11). Catalysed by glutamate 5-kinase: J451_12715.
(2) L-Glutamyl 5-phosphate => L-Glutamate 5-semialdehyde. L-Glutamate 5-semialdehyde + Orthophosphate + NADP+ <=> L-Glutamyl 5-phosphate + NADPH + H+ (R03313, EC 1.2.1.41). Catalysed by glutamate-5-semialdehyde dehydrogenase: J451_06520.
(3) L-Glutamate 5-semialdehyde <=> (S)-1-Pyrroline-5-carboxylate. L-Glutamate 5-semialdehyde <=> (S)-1-Pyrroline-5-carboxylate + H2O (R03314). Non-enzymatic.
(4) (S)-1-Pyrroline-5-carboxylate <=> L-Proline. L-Proline + NADP+ <=> (S)-1-Pyrroline-5-carboxylate + NADPH + H+ (R01251, EC 1.5.1.2). Catalysed by pyrroline-5-carboxylate reductase: J451_05580.

## Proline degradation, proline => glutamate (module M00970, complete in this genome)
(1) L-Proline => (S)-1-Pyrroline-5-carboxylate. L-Proline + Quinone <=> (S)-1-Pyrroline-5-carboxylate + Hydroquinone (R01253, EC 1.5.5.2). Catalysed by RHH-type transcriptional regulator, proline utilization regulon repressor / proline dehydrogenase / delta 1-pyrroline-5-carboxylate dehydrogenase: putA (J451_09615).
(2) (S)-1-Pyrroline-5-carboxylate <=> L-Glutamate 5-semialdehyde. L-Glutamate 5-semialdehyde <=> (S)-1-Pyrroline-5-carboxylate + H2O (R03314). Non-enzymatic.
(3) L-Glutamate 5-semialdehyde => L-Glutamate. L-Glutamate 5-semialdehyde + NADP+ + H2O <=> L-Glutamate + NADPH + H+ (R13148, EC 1.2.1.88). Catalysed by RHH-type transcriptional regulator, proline utilization regulon repressor / proline dehydrogenase / delta 1-pyrroline-5-carboxylate dehydrogenase: putA.

## Proline metabolism (module M00972, partly present)
(1) L-Ornithine <=> L-Glutamate 5-semialdehyde. L-Ornithine + 2-Oxoglutarate <=> L-Glutamate 5-semialdehyde + L-Glutamate (R00667, EC 2.6.1.13). Catalysed by ornithine--oxo-acid transaminase: rocD (J451_09625).
(2) L-Glutamate 5-semialdehyde <=> (S)-1-Pyrroline-5-carboxylate. L-Glutamate 5-semialdehyde <=> (S)-1-Pyrroline-5-carboxylate + H2O (R03314). Non-enzymatic.
(3) (S)-1-Pyrroline-5-carboxylate <=> L-Proline. L-Proline + NAD+ <=> (S)-1-Pyrroline-5-carboxylate + NADH + H+ (R01248, EC 1.5.1.2). Catalysed by pyrroline-5-carboxylate reductase: J451_05580. Alternatively: Reaction R01251 (J451_05580), as in step 4 of module M00015.
(4) L-Proline => (S)-1-Pyrroline-5-carboxylate. Reaction R01253 (putA), as in step 1 of module M00970.

## Further reactions
  L-Glutamate 5-semialdehyde => L-Glutamate. L-Glutamate 5-semialdehyde + NAD+ + H2O <=> L-Glutamate + NADH + H+ (R00245, EC 1.2.1.88). Catalysed by RHH-type transcriptional regulator, proline utilization regulon repressor / proline dehydrogenase / delta 1-pyrroline-5-carboxylate dehydrogenase: putA.
  (S)-1-Pyrroline-5-carboxylate => L-Glutamate. (S)-1-Pyrroline-5-carboxylate + NAD+ + 2 H2O <=> L-Glutamate + NADH + H+ (R00707, EC 1.2.1.88). Catalysed by RHH-type transcriptional regulator, proline utilization regulon repressor / proline dehydrogenase / delta 1-pyrroline-5-carboxylate dehydrogenase: putA.
  L-1-Pyrroline-3-hydroxy-5-carboxylate => Hydroxyproline. Hydroxyproline + NAD+ <=> L-1-Pyrroline-3-hydroxy-5-carboxylate + NADH + H+ (R03291, EC 1.5.1.2). Catalysed by pyrroline-5-carboxylate reductase: J451_05580.
  L-1-Pyrroline-3-hydroxy-5-carboxylate => Hydroxyproline. Hydroxyproline + NADP+ <=> L-1-Pyrroline-3-hydroxy-5-carboxylate + NADPH + H+ (R03293, EC 1.5.1.2). Catalysed by pyrroline-5-carboxylate reductase: J451_05580.
  L-4-Hydroxyglutamate semialdehyde => L-erythro-4-Hydroxyglutamate. L-erythro-4-Hydroxyglutamate + NADH + H+ <=> L-4-Hydroxyglutamate semialdehyde + NAD+ + H2O (R05051, EC 1.2.1.88). Catalysed by RHH-type transcriptional regulator, proline utilization regulon repressor / proline dehydrogenase / delta 1-pyrroline-5-carboxylate dehydrogenase: putA.
  L-erythro-4-Hydroxyglutamate => (4R)-4-Hydroxy-2-oxoglutarate. L-erythro-4-Hydroxyglutamate + 2-Oxoglutarate <=> (4R)-4-Hydroxy-2-oxoglutarate + L-Glutamate (R05052, EC 2.6.1.1). Catalysed by aspartate aminotransferase: J451_01890.
  L-1-Pyrroline-3-hydroxy-5-carboxylate => L-erythro-4-Hydroxyglutamate. L-1-Pyrroline-3-hydroxy-5-carboxylate + NAD+ + 2 H2O <=> L-erythro-4-Hydroxyglutamate + NADH + H+ (R04444, EC 1.2.1.88). Catalysed by RHH-type transcriptional regulator, proline utilization regulon repressor / proline dehydrogenase / delta 1-pyrroline-5-carboxylate dehydrogenase: putA.
  L-1-Pyrroline-3-hydroxy-5-carboxylate => L-erythro-4-Hydroxyglutamate. L-1-Pyrroline-3-hydroxy-5-carboxylate + NADP+ + 2 H2O <=> L-erythro-4-Hydroxyglutamate + NADPH + H+ (R04445, EC 1.2.1.88). Catalysed by RHH-type transcriptional regulator, proline utilization regulon repressor / proline dehydrogenase / delta 1-pyrroline-5-carboxylate dehydrogenase: putA.

## Modules complete in this genome
  Proline biosynthesis, glutamate => proline (M00015)
  Proline degradation, proline => glutamate (M00970)
